Oxidative phosphorylation in Kluyveromyces marxianus
Subsystem of The Consensus Genome-Scale Metabolic Model of Kluyveromyces marxianus (LabFisUFV/KmarxianusEthanol), a genome-scale metabolic model of Kluyveromyces marxianus. It holds 3 reactions and 22 genes.

1. ADP[m]+3 H+[c]+phosphate[m]=>ATP[m]+3 H+[m]+H2O[m] (r_0177)
   ADP [mitochondrion] + 3 H+ [cytoplasm] + phosphate [mitochondrion] → ATP [mitochondrion] + 3 H+ [mitochondrion] + H2O [mitochondrion]
   Genes: ATP6 [KLMA_90010] or KLMA_50597 or KLMA_90009 or KLMA_90012 or MOS1 [KLMA_10024] or STV1 [KLMA_60192] or VMA11 [KLMA_70216] or VMA16 [KLMA_20085] or VMA3 [KLMA_10717] or VPH1 [KLMA_40417]

2. 4 ferrocytochrome c[m]+6 H+[m]+oxygen[m]=>4 ferricytochrome c[m]+6 H+[c]+2 H2O[m] (r_0175)
   4 ferrocytochrome c [mitochondrion] + 6 H+ [mitochondrion] + oxygen [mitochondrion] → 4 ferricytochrome c [mitochondrion] + 6 H+ [cytoplasm] + 2 H2O [mitochondrion]
   Genes: COX11 [KLMA_20798] or COX2 [KLMA_90002] or COX3 [KLMA_90011] or COX5A [KLMA_80159] or COX7 [KLMA_80322] or COX8 [KLMA_40468] or COX9 [KLMA_40467] or KLMA_40511 or KLMA_60198 or KLMA_90009 or SHY1 [KLMA_70307]

3. 2 ferricytochrome c[m]+1.5 H+[m]+ubiquinol-6[m]=>2 ferrocytochrome c[m]+1.5 H+[c]+ubiquinone-6[m] (r_0176)
   2 ferricytochrome c [mitochondrion] + 1.5 H+ [mitochondrion] + ubiquinol-6 [mitochondrion] → 2 ferrocytochrome c [mitochondrion] + 1.5 H+ [cytoplasm] + ubiquinone-6 [mitochondrion]
   Genes: COB [KLMA_90003] or CYT1 [KLMA_30267]

Genes: COX11, COX2, COX3, COX5A, COX7, COX8, COX9, KLMA_40511, KLMA_60198, KLMA_90009, SHY1, COB, CYT1, ATP6, KLMA_50597, KLMA_90012, MOS1, STV1, VMA11, VMA16, VMA3, VPH1